AGORA2 Escherichia coli KTE74: Squalene and cholesterol synthesis
Organism: Escherichia coli KTE74
4 reactions and 7 genes.

1. Diphosphomevalonate Decarboxylase, Cytosol
   (R)-5-Diphosphomevalonate + ATP → ADP + CO2 + Isopentenyl diphosphate + phosphate  (cytosol)
   Genes: WP_000137652.1

2. Isopentenyl-Diphosphate D-Isomerase, EC 5.3.3.2
   Isopentenyl diphosphate ⇌ Dimethylallyl diphosphate  (cytosol)
   Genes: WP_001192796.1 or A1UK_RS08260

3. (2E,6E)-farnesyl-diphosphate diphosphate-lyase(alpha-farnesene-forming)
   Farnesyl diphosphate ⇌ alpha-Farnesene + Diphosphate  (cytosol)
   Genes: A1UK_RS10870 or WP_001571713.1

4. Mevalonate Kinase (ATP) Cytosol
   ATP + (R)-mevalonate → (R)-5-phosphonatomevalonate(3-) + ADP + H+  (cytosol)
   Genes: WP_001219315.1 or WP_000559085.1